One subsystem of Lactobacillus sp. FMNP02 (Tjmoutinho/Lactobacillus), a genome-scale metabolic model of Lactobacillus sp. FMNP02: 8 reactions and 6 genes.
The model file names no subsystems; reactions are grouped by the subsystem or pathway that their identifiers have in BiGG, VMH, KEGG or MetaCyc, so a group may be only a fragment of its pathway.

1. Acetyl-L,L-diaminopimelate aminotransferase, EC 2.6.1.-
   2-Oxoglutarate + N-acetyl-LL-2,6-diaminopimelate ⇌ L-Glutamate + L-2-Acetamido-6-oxopimelate  (cytosol)
   Genes: 1590063_._3_._peg_._10 or 1590063_._3_._peg_._1304

2. Acetyl-CoA:L-2,3,4,5-tetrahydrodipicolinate N2-acetyltransferase, EC 2.3.1.89
   H2O + Acetyl-CoA + tetrahydrodipicolinate ⇌ CoA + L-2-Acetamido-6-oxopimelate  (cytosol)
   Genes: 1590063_._3_._peg_._2184

3. N6-Acetyl-LL-2,6-diaminoheptanedioate amidohydrolase, EC 3.5.1.47
   H2O + N-acetyl-LL-2,6-diaminopimelate ⇌ Acetate + LL-2,6-Diaminopimelate  (cytosol)
   Genes: 1590063_._3_._peg_._2185

4. LL-2,6-Diaminoheptanedioate 2-epimerase, EC 5.1.1.7
   LL-2,6-Diaminopimelate ⇌ meso-2,6-Diaminopimelate  (cytosol)
   Genes: 1590063_._3_._peg_._2181

5. meso-2,6-diaminoheptanedioate carboxy-lyase (L-lysine-forming), EC 4.1.1.20
   H+ + meso-2,6-Diaminopimelate ⇌ CO2 + L-Lysine  (cytosol)
   Genes: 1590063_._3_._peg_._2183

6. UDP-N-acetylmuramoyl-L-alanyl-D-glutamate:(L)-meso-2,6-diaminoheptanedioate gamma-ligase (ADP-forming), EC 6.3.2.13
   ATP + meso-2,6-Diaminopimelate + UDP-N-acetylmuramoyl-L-alanyl-D-glutamate → ADP + Phosphate + H+ + UDP-N-acetylmuramoyl-L-alanyl-D-gamma-glutamyl-meso-2-6-diaminopimelate  (cytosol)

7. UDP-N-acetylmuramoyl-L-alanyl-D-glutamyl-meso-2,6-diaminoheptanedioate:D-alanyl-D-alanine ligase(ADP-forming), EC 6.3.2.10, 6.3.2.15
   ATP + Ala-Ala + UDP-N-acetylmuramoyl-L-alanyl-D-gamma-glutamyl-meso-2-6-diaminopimelate → ADP + Phosphate + H+ + UDP-N-acetylmuramoyl-L-alanyl-D-glutamyl-6-carboxy-L-lysyl-D-alanyl- D-alanine  (cytosol)

8. rxn03012, EC 3.5.99.-
   L-2-Amino-6-oxopimelate → H2O + H+ + tetrahydrodipicolinate  (cytosol)

Genes: 1590063_._3_._peg_._10, 1590063_._3_._peg_._1304, 1590063_._3_._peg_._2184, 1590063_._3_._peg_._2181, 1590063_._3_._peg_._2185, 1590063_._3_._peg_._2183

Subsystem: Lysine biosynthesis